Xenobiotics metabolism in Enterococcus faecium 1230933
Subsystem of AGORA2 Enterococcus faecium 1230933, a genome-scale metabolic model of Enterococcus faecium 1230933, version 2.01. It holds 35 reactions and 36 genes.

1. alcophosphamide:NAD+ oxidoreductase (APOR)
   Aldophosphamide + proton + Nicotinamide adenine dinucleotide - reduced ⇌ Alcophosphamide + Nicotinamide adenine dinucleotide  (cytosol)
   Genes: E6A31_RS07065 or E6A31_RS07060 or E6A31_RS00955 or WP_002287572.1 or E6A31_RS13330 or EFPG_RS04785 or EFPG_RS10700

2. 2-carboxybenzaldehyde dehydrogenase (CBZALDDH)
   Water + Nicotinamide adenine dinucleotide + o-Formylbenzoic acid ⇌ 2 proton + Nicotinamide adenine dinucleotide - reduced + Phthalate  (cytosol)
   Genes: EFPG_RS05850 or WP_002304191.1

3. 2-chloro-2,5-dihydro-5-oxofuran-2-acetate lyase (CDHOFAL)
   proton + 2,3,5-Trichloro-cis,cis-muconate ⇌ Hydrochloric Acid + 2,5-Dichloro-carboxymethylenebut-2-en-4-olide  (cytosol)
   Genes: E6A31_RS06445

4. 3-Chloro-cis,cis-muconate cycloisomerisation (CLMCI)
   3-Chloro-cis,cis-muconate + proton ⇌ Hydrochloric Acid + 4-Carboxymethylenebut-2-en-4-olide  (cytosol)
   Genes: E6A31_RS06445

5. 2,5-Dichloro-cis,cis-muconate synthase (DCMS)
   Hydrochloric Acid + trans-2-Chlorodienelactone ⇌ 2,5-Dichloro-cis,cis-muconate + proton  (cytosol)
   Genes: E6A31_RS06445

6. Dichloromethane chloride-lyase (chloride-hydrolysing) (DCMTHCL)
   Dichloromethane + Water ⇌ 2 Hydrochloric Acid + formaldehyde  (cytosol)
   Genes: EFPG_RS11970 or E6A31_RS11670

7. formaldehyde:NAD+ oxidoreductase (mycothiol-formylating) (FALDOR)
   formaldehyde + Mycothiol + Nicotinamide adenine dinucleotide ⇌ proton + Nicotinamide adenine dinucleotide - reduced + S-Formylmycothiol  (cytosol)
   Genes: WP_002304191.1 or EFPG_RS05850

8. cis-3-Chloro-2-propene-1-ol:NAD+ oxidoreductase (CLPOR)
   cis-3-Chloro-2-propene-1-ol + Nicotinamide adenine dinucleotide ⇌ cis-3-Chloroallyl aldehyde + proton + Nicotinamide adenine dinucleotide - reduced  (cytosol)
   Genes: E6A31_RS00955 or EFPG_RS04785 or WP_002287572.1 or E6A31_RS13330 or E6A31_RS07060 or E6A31_RS07065 or EFPG_RS10700

9. Cyromazine hydrolase (CMZNH)
   Cyclopropylmelamine + Water + proton ⇌ N-Cyclopropylammeline + Ammonium  (cytosol)
   Genes: EFPG_RS01095

10. N-Cyclopropylammeline Hydrolase (CPAMLNH)
   N-Cyclopropylammeline + Water + proton ⇌ N-Cyclopropylammelide + Ammonium  (cytosol)
   Genes: EFPG_RS01095

11. N-Cyclopropylammelide Hydrolase (CPALDH)
   N-Cyclopropylammelide + Water + proton ⇌ Cyanuric acid + Cyclopropylamine  (cytosol)
   Genes: EFPG_RS01095

12. 2,3-Dihydroxybenzoate carboxy-lyase (DHBCL)
   2,3-Dihydroxybenzoate ⇌ Catechol + Carbon dioxide  (cytosol)
   Genes: budA

13. 5,6-dihydro-5-fluorouracil amidohydrolase (DHFUAH)
   5,6-Dihydro-5-fluorouracil + Water ⇌ alpha-Fluoro-beta-ureidopropionic acid + proton  (cytosol)
   Genes: EFPG_RS11240

14. 5-deoxy-5-fluorocytidine aminohydrolase (DOFCAH)
   5-Deoxy-5-fluorocytidine + Water + proton ⇌ 5-Deoxy-5-fluorouridine + Ammonium  (cytosol)
   Genes: EFPG_RS07215

15. N-Formimino-L-aspartate hydroxylase (FASPH)
   N-Formimino-L-aspartate ⇌ Water + Imidazolone acetate  (cytosol)
   Genes: EFPG_RS01965

16. 5-fluoromuconolactone lyase (decyclizing) (FMLL)
   2-Fluoro-cis,cis-muconate + proton ⇌ 5-Fluoromuconolactone  (cytosol)
   Genes: E6A31_RS06445

17. 5-fluorouridine monophosphate:diphosphate phospho-alpha-D-ribosyl-transferase (FUMNPRT)
   5-Fluorouracil + proton + 5-Phospho-alpha-D-ribose 1-diphosphate ⇌ 5-Fluorouridine monophosphate + Diphosphate  (cytosol)
   Genes: EFPG_RS00925 or WP_002288013.1 or WP_002304587.1

18. 2-Hydroxy-cyclohexan-1-one amidohydrolase (HCHAH)
   epsilon-Caprolactam + Water ⇌ 6-Aminohexanoate  (cytosol)
   Genes: EFPG_RS01965

19. Trichloroethanol:NAD+ Oxidoreductase (HMR_7038), EC 1.1.1.1
   Chloral Hydrate + proton + Nicotinamide adenine dinucleotide - reduced → Trichloroethanol + Water + Nicotinamide adenine dinucleotide  (cytosol)
   Genes: E6A31_RS07065 or E6A31_RS07060 or E6A31_RS00955 or EFPG_RS04785 or WP_002287572.1 or E6A31_RS13330 or EFPG_RS10700
   KEGG R07105

20. 4-Hydroxymethylsalicylaldehyde: NAD+ Oxidoreductase (HMSALDOR)
   2-Hydroxy-4-hydroxymethyl-benzaldehyde + Water + Nicotinamide adenine dinucleotide ⇌ 4-Hydroxymethylsalicylate + 2 proton + Nicotinamide adenine dinucleotide - reduced  (cytosol)
   Genes: EFPG_RS05850 or WP_002304191.1

21. 1-Hydroxy-2-naphthaldehyde: NAD+ Oxidoreductase (HNALDOR)
   1-Hydroxy-2-naphthaldehyde + Water + Nicotinamide adenine dinucleotide ⇌ 1-Hydroxy-2-naphthoate + 2 proton + Nicotinamide adenine dinucleotide - reduced  (cytosol)
   Genes: WP_002304191.1 or EFPG_RS05850

22. 4-hydroxy-5-phenyltetrahydro-1,3-oxazin-2-one:NAD+ oxidoreductase (HPTHOOR)
   4-Hydroxy-5-phenyltetrahydro-1,3-oxazin-2-one + Nicotinamide adenine dinucleotide ⇌ 5-Phenyl-1,3-oxazinane-2,4-dione + proton + Nicotinamide adenine dinucleotide - reduced  (cytosol)
   Genes: E6A31_RS13330 or WP_002287572.1 or EFPG_RS04785 or E6A31_RS00955 or E6A31_RS07060 or E6A31_RS07065 or EFPG_RS10700

23. ATP:5-methyldeoxycytidine-5-phosphate phosphotransferase (MDOCPPT)
   ATP + Deoxy-5-methylcytidylate ⇌ 5-Methyldeoxycytidine diphosphate + ADP  (cytosol)
   Genes: pyrH

24. 3-Methylsalicylaldehyde: NAD+ Oxidoreductase (MSALDOR)
   Water + 2-Hydroxy-3-methylbenzaldehyde + Nicotinamide adenine dinucleotide ⇌ 3-Methylsalicylate + 2 proton + Nicotinamide adenine dinucleotide - reduced  (cytosol)
   Genes: WP_002304191.1 or EFPG_RS05850

25. 1-Naphthaldehyde: NAD+ Oxidoreductase (NPTHALDOR)
   1-Naphthaldehyde + Water + Nicotinamide adenine dinucleotide ⇌ alpha-Naphthoic acid + 2 proton + Nicotinamide adenine dinucleotide - reduced  (cytosol)
   Genes: WP_002304191.1 or EFPG_RS05850

26. 2-Naphthaldehyde: NAD+ Oxidoreductase (NPTHLTOR)
   2-Naphthaldehyde + Water + Nicotinamide adenine dinucleotide ⇌ beta-Naphthoic acid + 2 proton + Nicotinamide adenine dinucleotide - reduced  (cytosol)
   Genes: WP_002304191.1 or EFPG_RS05850

27. Penicillin hydrolase (PCNH)
   Water + Penicillin ⇌ proton + Penicilloic acid  (cytosol)
   Genes: EFPG_RS11240

28. Penicillin G Hydrolase (PNCLNH)
   Water + Penicillin G → Benzylpenicilloic acid + proton  (cytosol)
   Genes: EFPG_RS11240

29. Paraoxon Hydrolase (POXNH)
   Water + Paraoxon ⇌ 4-nitrophenolate + Diethylphosphoric acid + proton  (cytosol)
   Genes: EFPG_RS03150 or EFPG_RS03155 or WP_002288430.1

30. Parathion Hydrolase (PTHNH)
   Water + Parathion ⇌ 4-nitrophenolate + Diethylthiophosphoric acid + proton  (cytosol)
   Genes: EFPG_RS03150 or WP_002288430.1 or EFPG_RS03155

31. 2-phenyl-1,3-propanediol monocarbamate:NAD+ oxidoreductase (PPDMCOR)
   2-Phenyl-1,3-propanediol monocarbamate + Nicotinamide adenine dinucleotide ⇌ 3-Carbamoyl-2-phenylpropionaldehyde + proton + Nicotinamide adenine dinucleotide - reduced  (cytosol)
   Genes: EFPG_RS10700 or WP_002287572.1 or E6A31_RS13330 or EFPG_RS04785 or E6A31_RS00955 or E6A31_RS07065 or E6A31_RS07060

32. ATP:streptomycin 6-phosphotransferase (SMCNPT)
   ATP + Streptomycin ⇌ ADP + Streptomycin 6-phosphate  (cytosol)
   Genes: EFPG_RS05775 or WP_002322895.1 or E6A31_RS01965 or EFPG_RS04895 or EFPG_RS06505

33. trans-3-Chloro-2-propene-1-ol:NAD+ oxidoreductase (TCLPOR)
   Nicotinamide adenine dinucleotide + trans-3-Chloro-2-propene-1-ol ⇌ proton + Nicotinamide adenine dinucleotide - reduced + trans-3-Chloroallyl aldehyde  (cytosol)
   Genes: E6A31_RS00955 or WP_002287572.1 or EFPG_RS04785 or E6A31_RS13330 or E6A31_RS07060 or E6A31_RS07065 or EFPG_RS10700

34. 6-thioinosine 5-monophosphate:NAD+ oxidoreductase (TIMNPOR)
   6-Thioinosine 5-monophosphate + Water + Nicotinamide adenine dinucleotide ⇌ 6-Thioxanthine 5-monophosphate + proton + Nicotinamide adenine dinucleotide - reduced  (cytosol)
   Genes: guaB

35. ATP:viomycin O-phosphotransferase (VMCNPT)
   ATP + Viomycin ⇌ ADP + proton + O-Phosphoviomycin  (cytosol)
   Genes: WP_002294549.1 or E6A31_RS07520 or E6A31_RS04595 or E6A31_RS07250 or EFPG_RS09995 or E6A31_RS02605